Prevotella copri CB7 DSM 18205 (petemeng/metagenomics-best-practices): Folate biosynthesis
Organism: Segatella copri DSM 18205
3 reactions and 6 genes.
The model file names no subsystems; reactions are grouped by the subsystem or pathway that their identifiers have in BiGG, VMH, KEGG or MetaCyc, so a group may be only a fragment of its pathway.

1. dihydroneopterin aldolase, EC 4.1.2.25
   Dihydroneopterin → 2-Amino-4-hydroxy-6-hydroxymethyl-7,8-dihydropteridine + glycolaldehyde  (cytosol)
   Genes: 537011.5.peg.320 or 537011.5.peg.4049
   MetaNetX MNXR1567

2. dihydropteroate synthase, EC 2.5.1.15
   2-Amino-4-hydroxy-6-hydroxymethyl-7,8-dihydropteridine + 4-Aminobenzoate → Dihydropteroate + H2O  (cytosol)
   Genes: 537011.5.peg.2234 or 537011.5.peg.3836
   MetaNetX MNXR1587

3. Formamidopyrimidine Nucleoside Triphosphate 7, 8-8, 9-Dihydrolase, EC 3.5.4.16
   Formamidopyrimidine nucleoside triphosphate + H2O → 2,5-Diaminopyrimidine nucleoside triphosphate + Formate + H+  (cytosol)
   Genes: 537011.5.peg.362 or 537011.5.peg.5095
   MetaNetX MNXR85297

Genes: 537011.5.peg.320, 537011.5.peg.4049, 537011.5.peg.2234, 537011.5.peg.3836, 537011.5.peg.362, 537011.5.peg.5095